AGORA 1.03 Bacteroides clarus YIT 12056: Glutamate metabolism
Organism: Bacteroides clarus YIT 12056
8 reactions and 12 genes.

1. glutamate racemase (GLUR), EC 5.1.1.3
   D-Glutamate <=> L-glutamate(1-)  (cytosol)
   Genes: 762984.3.peg.1608

2. Glutamine Synthetase (GLNS), EC 6.3.1.2
   ATP + L-glutamate(1-) + Ammonium => ADP + L-glutamine + H+ + phosphate  (cytosol)
   Genes: 762984.3.peg.1007 or 762984.3.peg.2251 or 762984.3.peg.3050

3. glutaminase (GLUN), EC 1.4.1.13, 1.4.7.1, 3.5.1.2
   L-glutamine + H2O => L-glutamate(1-) + Ammonium  (cytosol)
   Genes: 762984.3.peg.1464

4. Glutamate Decarboxylase (GLUDC), EC 4.1.1.15
   L-glutamate(1-) + H+ => 4-Aminobutanoate + CO2  (cytosol)
   Genes: g.3280.peg.786

5. glutamate dehydrogenase (NAD) (GLUDxi), EC 1.4.1.2, 1.4.1.3, 1.4.1.4
   L-glutamate(1-) + H2O + NAD+ => 2-Oxoglutarate + H+ + NADH + Ammonium  (cytosol)
   Genes: 762984.3.peg.2977 or 762984.3.peg.2997

6. glutamate dehydrogenase (NADP) (GLUDy), EC 1.4.1.13, 1.4.1.3, 1.4.1.4
   L-glutamate(1-) + H2O + NADP+ <=> 2-Oxoglutarate + H+ + NADPH + Ammonium  (cytosol)
   Genes: 762984.3.peg.2997

7. L-Glutamate:NADP+ oxidoreductase (transaminating) (GLUOX)
   2 L-glutamate(1-) + NADP+ <=> 2-Oxoglutarate + L-glutamine + H+ + NADPH  (cytosol)
   Genes: g.3280.peg.2761 and g.3280.peg.2041

8. glutamate synthase (NADPH) (GLUSy), EC 1.4.1.13
   2-Oxoglutarate + L-glutamine + H+ + NADPH => 2 L-glutamate(1-) + NADP+  (cytosol)
   Genes: 762984.3.peg.3058 or 762984.3.peg.3059

Genes: 762984.3.peg.1007, 762984.3.peg.2251, 762984.3.peg.3050, g.3280.peg.786, 762984.3.peg.2977, 762984.3.peg.2997, 762984.3.peg.1464, g.3280.peg.2761, g.3280.peg.2041, 762984.3.peg.1608, 762984.3.peg.3058, 762984.3.peg.3059